Citric acid cycle in Cedecea davisae DSM 4568
Subsystem of AGORA 1.03 Cedecea davisae DSM 4568, a genome-scale metabolic model of Cedecea davisae DSM 4568. It holds 26 reactions and 40 genes.

1. Aconitase, EC 4.2.1.3
   Citrate ⇌ Isocitrate  (cytosol)
   Genes: 566551.4.peg.2192 or 566551.4.peg.532

2. aconitase (half-reaction B, Isocitrate hydro-lyase), EC 4.2.1.3
   cis-Aconitate + H2O ⇌ Isocitrate  (cytosol)
   Genes: g.32230.CDS.981 or (g.32230.CDS.981 and g.32230.CDS.2320)

3. Isocitrate Dehydrogenase (NADP)
   Isocitrate + NADP+ → 2-Oxoglutarate + CO2 + NADPH  (cytosol)
   Genes: 566551.4.peg.1481

4. 2-oxoglutarate dehydrogenase
   2-Oxoglutarate + H+ + Thiamine diphosphate → 3-Carboxy-1-hydroxypropyl-ThPP + CO2  (cytosol)
   Genes: g.32230.CDS.342

5. 3-Carboxy-1-hydroxypropyl-ThPP:lipoamide
   3-Carboxy-1-hydroxypropyl-ThPP + lipoamide ⇌ S-Succinyldihydrolipoamide + Thiamine diphosphate  (cytosol)
   Genes: g.32230.CDS.342

6. Isocitrate lyase, EC 4.1.3.1
   Isocitrate → glyoxylate + Succinate  (cytosol)
   Genes: 566551.4.peg.32 or 566551.4.peg.33

7. succinate dehydrogenase, EC 1.3.5.1
   FAD + Succinate ⇌ FADH2 + Fumarate  (cytosol)
   Genes: g.32230.CDS.847 or g.32230.CDS.970 or ((g.32230.CDS.680 or g.32230.CDS.252) and (g.32230.CDS.231 or g.32230.CDS.966) and unknown gene) or g.32230.CDS.226 or (g.32230.CDS.676 or g.32230.CDS.307) or g.32230.CDS.871

8. fumarate reductase
   Fumarate + Menaquinol 8 → Menaquinone 8 + Succinate  (cytosol)
   Genes: (566551.4.peg.175 and 566551.4.peg.176) or (566551.4.peg.988 and 566551.4.peg.989 and 566551.4.peg.990 and 566551.4.peg.991)

9. Malate dehydrogenase (menaquinone 8 as acceptor)
   (S)-malate(2-) + Menaquinone 8 → Menaquinol 8 + Oxaloacetate  (cytosol)
   Genes: 566551.4.peg.2341

10. Malate Dehydrogenase, EC 1.1.1.299, 1.1.1.37
   (S)-malate(2-) + NAD+ ⇌ H+ + NADH + Oxaloacetate  (cytosol)
   Genes: 566551.4.peg.3846

11. ITP oxaloacetate carboxy lyase adding ITP phosphoenolpyruvate forming, irreversible
   ITP(3-) + Oxaloacetate → CO2 + IDP(3-) + Phosphoenolpyruvate  (cytosol)
   Genes: g.32230.CDS.4030

12. Oxaloacetate synthase, reversible
   Citrate + CoA + H+ ⇌ Acetyl-CoA + H2O + Oxaloacetate  (cytosol)
   Genes: 566551.4.peg.987

13. phosphoenolpyruvate carboxykinase, EC 4.1.1.49
   ATP + Oxaloacetate → ADP + CO2 + Phosphoenolpyruvate  (cytosol)
   Genes: 566551.4.peg.3986

14. succinate dehydrogenase (irreversible) (menaquinone8)
   Menaquinone 8 + Succinate → Fumarate + Menaquinol 8  (cytosol)
   Genes: (566551.4.peg.175 and 566551.4.peg.176) or (566551.4.peg.988 and 566551.4.peg.989 and 566551.4.peg.990 and 566551.4.peg.991)

15. fumarate reductase, EC 1.3.99.1
   2-Demethylmenaquinol 8 + Fumarate → 2-Demethylmenaquinone 8 + Succinate  (cytosol)
   Genes: (566551.4.peg.175 and 566551.4.peg.176) or (566551.4.peg.988 and 566551.4.peg.989 and 566551.4.peg.990 and 566551.4.peg.991)

16. succinate dehydrogenase (irreversible)
   Ubiquinone-8 + Succinate → Fumarate + Ubiquinol-8  (cytosol)
   Genes: (566551.4.peg.175 and 566551.4.peg.176) or (566551.4.peg.988 and 566551.4.peg.989 and 566551.4.peg.990 and 566551.4.peg.991)

17. fumarate reductase
   Fumarate + Ubiquinol-8 → Ubiquinone-8 + Succinate  (cytosol)

18. succinyl-CoA synthetase (ADP-forming), EC 6.2.1.5
   ATP + CoA + Succinate ⇌ ADP + phosphate + Succinyl-CoA  (cytosol)
   Genes: 566551.4.peg.994 or 566551.4.peg.995

19. succinyl-CoA:enzyme N6-(dihydrolipoyl)lysine S-succinyltransferase, irreversible
   dihydrolipoamide + Succinyl-CoA → S-Succinyldihydrolipoamide + CoA  (cytosol)
   Genes: g.32230.CDS.995

20. Fumarase, EC 4.2.1.2
   Fumarate + H2O ⇌ (S)-malate(2-)  (cytosol)
   Genes: 566551.4.peg.1710 or 566551.4.peg.1711 or 566551.4.peg.695

21. (S)-Malate:FAD oxidoreductase, irreversible
   FAD + (S)-malate(2-) → FADH2 + Oxaloacetate  (cytosol)
   Genes: g.32230.CDS.2123

22. Malate dehydrogenase (ubiquinone 8 as acceptor)
   (S)-malate(2-) + Ubiquinone-8 → Oxaloacetate + Ubiquinol-8  (cytosol)
   Genes: 566551.4.peg.2341

23. malic enzyme (NAD), EC 1.1.1.38, 1.1.1.39
   (S)-malate(2-) + NAD+ → CO2 + NADH + pyruvate  (cytosol)
   Genes: g.32230.CDS.1478

24. aconitase (half-reaction A, Citrate hydro-lyase), EC 4.2.1.3
   Citrate ⇌ cis-Aconitate + H2O  (cytosol)
   Genes: g.32230.CDS.981 or (g.32230.CDS.981 and g.32230.CDS.2320)

25. Citrate Lyase, EC 4.1.3.6
   Citrate → acetate + Oxaloacetate  (cytosol)
   Genes: g.32230.CDS.488 or g.32230.CDS.102 or g.32230.CDS.851

26. succinate dehyrdogenase
   FADH2 + Ubiquinone-8 ⇌ FAD + Ubiquinol-8  (cytosol)
   Genes: ((g.32230.CDS.966 or g.32230.CDS.231) and (g.32230.CDS.252 or g.32230.CDS.680)) or g.32230.CDS.847 or g.32230.CDS.970